AGORA2 Salmonella enterica subsp enterica serovar Montevideo str 19N: Others
Organism: Salmonella enterica subsp enterica serovar Montevideo str 19N
7 reactions and 10 genes.

- L-Carnitinyl-CoA <-> crotonobetainyl-CoA + H2O in the cytosol. Carnityl-CoA dehydratse (EC 4.2.1.149), encoded by WP_000004378.1 or SEEM19N_RS20620.
- 2,3-Dihydroxybenzoate + ATP + H+ -> (2,3-Dihydroxybenzoyl)adenylate + Diphosphate in the cytosol. 2,3-dihydroxybenzoate adenylate synthase (EC 2.7.7.58), encoded by SEEM19N_RS13920.
- Malonate + H+ -> Acetate + CO2 in the cytosol. Malonate decarboxylase (EC 4.1.1.89), encoded by unknown genes and WP_000679050.1 and unknown genes.
- NADP+ + Protein dithiol <-> H+ + NADPH + Protein disulfide in the cytosol. NADPH protein-disulfide oxidoreductase, encoded by SEEM19N_RS09140.
- Ubiquinone-8 + Tricarballylate -> cis-Aconitate + Ubiquinol-8 in the cytosol. Tricarballylate oxidase, encoded by SEEM19N_RS15855 and SEEM19N_RS15850.
- ATP + Dephospho-CoA + H+ <-> Adenine + 2-(5-triphosphoribosyl)-3-dephospho-CoA in the cytosol. triphosphoribosyl-dephospho-CoA synthase, encoded by SEEM19N_RS16855 or WP_000706208.1.
- H2O + Peptide-L-methionine + Oxidized thioredoxin <-> Peptide-L-methionine (R)-S-oxide + Reduced thioredoxin in the cytosol. Peptide-methionine thioredoxin-disulfide S-oxidoreductase, encoded by SEEM19N_RS07385.